Fatty Acid Metabolism in an organism or community that the file does not name
Subsystem of SRR9220115.asm1 (Gibbons-Lab/2021_microbiome_course_data), a genome-scale metabolic model of an organism or community that the file does not name. It holds 141 reactions and 16 genes.
The model file names no subsystems; reactions are grouped by the subsystem or pathway that their identifiers have in BiGG, VMH, KEGG or MetaCyc, so a group may be only a fragment of its pathway.

reaction | equation | compartment | EC | gene rule | PMID
3R 3 Hydroxypentanoyl CoA reductase | 3-Hydroxypentoyl-CoA + NADP+ -> 3 Oxopentanoyl CoA + H+ + NADPH | cytosol | - | k141_67_91 | -
3 Oxopentanoyl CoA thiolase | 3 Oxopentanoyl CoA + CoA -> Acetyl-CoA + Propanoyl-CoA | cytosol | - | k141_67_90 | -
Fatty acid synthase  n C80   lumped reaction | Acetyl-CoA + 8 H+ + 3 Malonyl CoA + 6 NADPH -> 3 CO2 + 4 CoA + 2 H2O + 6 NADP+ + Octanoate (n-C8:0) | cytosol | 2.3.1.85 | k141_16_22 and k141_272_23 | -
Fatty acid synthase  n C100 | 3 H+ + Malonyl CoA + 2 NADPH + Octanoate (n-C8:0) -> CO2 + CoA + Decanoate (n-C10:0) + H2O + 2 NADP+ | cytosol | 2.3.1.85 | k141_16_22 and k141_272_23 | -
Fatty acid synthase  n C120 | Decanoate (n-C10:0) + 3 H+ + Malonyl CoA + 2 NADPH -> CO2 + CoA + Dodecanoate (n-C12:0) + H2O + 2 NADP+ | cytosol | 2.3.1.85 | k141_16_22 and k141_272_23 | -
Fatty acid synthase  n C140 | Dodecanoate (n-C12:0) + 3 H+ + Malonyl CoA + 2 NADPH -> CO2 + CoA + H2O + 2 NADP+ + Tetradecanoate (n-C14:0) | cytosol | 2.3.1.85 | k141_229_53 or (k141_16_22 and k141_272_23) | -
Fatty acid oxidation (tetradecanoate) | ATP + 7 CoA + 6 FAD + 6 H2O + 6 NAD+ + Tetradecanoate (n-C14:0) -> 7 Acetyl-CoA + AMP + 6 FADH2 + 6 H+ + 6 NADH + Diphosphate | cytosol | - | k141_19_1 and k141_99_68 | -
Fatty acid synthase  n C160 | 3 H+ + Malonyl CoA + 2 NADPH + Tetradecanoate (n-C14:0) -> CO2 + CoA + H2O + Hexadecanoate (n-C16:0) + 2 NADP+ | cytosol | 2.3.1.85 | k141_16_22 and k141_272_23 | -
Fatty acid oxidation (n-C16:0) | ATP + 8 CoA + 7 FAD + 7 H2O + Hexadecanoate (n-C16:0) + 7 NAD+ -> 8 Acetyl-CoA + AMP + 7 FADH2 + 7 H+ + 7 NADH + Diphosphate | cytosol | - | k141_19_1 and k141_99_68 | -
Fatty acid synthase  n C180 | 3 H+ + Hexadecanoate (n-C16:0) + Malonyl CoA + 2 NADPH -> CO2 + CoA + H2O + 2 NADP+ + Octadecanoate (n-C18:0) | cytosol | 2.3.1.85 | k141_16_22 and k141_272_23 | -
Fatty acid oxidation (octadecanoate) | ATP + 9 CoA + 8 FAD + 8 H2O + 8 NAD+ + Octadecanoate (n-C18:0) -> 9 Acetyl-CoA + AMP + 8 FADH2 + 8 H+ + 8 NADH + Diphosphate | cytosol | - | k141_19_1 and k141_99_68 | -
Fatty acid synthase  n C181 | 4 H+ + Hexadecanoate (n-C16:0) + Malonyl CoA + 3 NADPH + O2 -> CO2 + CoA + 3 H2O + 3 NADP+ + Octadecenoate (n-C18:1) | cytosol | - | k141_16_22 and k141_272_23 | -
FAO10 | ATP + 9 CoA + 7 FAD + 8 H2O + 8 NAD+ + Octadecenoate (n-C18:1) -> 9 Acetyl-CoA + AMP + 7 FADH2 + 8 H+ + 8 NADH + Diphosphate | cytosol | - | k141_19_1 and k141_99_68 | -
Fatty acid synthase  n C161 | 4 H+ + Malonyl CoA + 3 NADPH + O2 + Tetradecanoate (n-C14:0) -> CO2 + CoA + 3 H2O + Hexadecenoate (n-C16:1) + 3 NADP+ | cytosol | - | k141_16_22 and k141_272_23 | -
FAO11 | ATP + 8 CoA + 6 FAD + 7 H2O + Hexadecenoate (n-C16:1) + 7 NAD+ -> 8 Acetyl-CoA + AMP + 6 FADH2 + 7 H+ + 7 NADH + Diphosphate | cytosol | - | k141_19_1 and k141_99_68 | -
Long-Chain-Fatty-Acid Coenzyme A Ligase | ATP + CoA + Dodecanoate (n-C12:0) -> AMP + Dodecanoyl-CoA (n-C12:0CoA) + Diphosphate | cytosol | - | k141_104_3 or k141_16_17 or k141_202_22 or k141_63_113 | -
Acyl CoA dehydrogenase  acyl CoA dehydrogenase  oleicyl CoA   C181d9 | FAD + Octadecenoyl-CoA (n-C18:1CoA) <-> FADH2 + Trans cis octadeca 2 9 dienoyl CoA | cytosol | - | k141_222_80 | -
3 hydroxyacyl CoA dehydratase  3 hydroxy  9Z  octadecenyl CoA | S 3 hydroxy 9Z octadecenyl CoA <-> H2O + Trans cis octadeca 2 9 dienoyl CoA | cytosol | - | k141_300_75 or k141_67_91 | -
3 hydroxyacyl CoA dehydratase  3 hydroxy  11Z  octadecenyl CoA | 3 hydroxy 11Z octadecenyl CoA <-> H2O + Trans cis octadeca 2 11 dienoyl CoA | cytosol | - | k141_300_75 or k141_67_91 | -
Acyl CoA dehydrogenase  vaccenyl CoA | FAD + Vaccenyl coenzyme A <-> FADH2 + Trans cis octadeca 2 11 dienoyl CoA | cytosol | - | k141_222_80 | -
3 hydroxyacyl CoA dehydratase  3 hydroxy  9Z  hexadecenyl CoA | S 3 hydroxy 9Z hexadecenyl CoA <-> H2O + (E)-hexadec-2-enoyl-CoA | cytosol | - | k141_300_75 or k141_67_91 | -
Acyl CoA dehydrogenase  cis hexadec 9 enoyl CoA | FAD + Hexadecenoyl-CoA (n-C16:1CoA) <-> FADH2 + (E)-hexadec-2-enoyl-CoA | cytosol | - | k141_222_80 | -
3 hydroxyacyl CoA dehydratase  3 hydroxy  7Z  tetradecenyl CoA | S 3 hydroxy 7Z tetradecenyl CoA <-> H2O + Trans cis tetradeca 2 7 dienoyl CoA | cytosol | - | k141_300_75 or k141_67_91 | -
Acyl CoA dehydrogenase  cis tetradec 7 enoyl CoA | FAD + Tetradecenoyl-CoA (n-C14:1CoA) <-> FADH2 + Trans cis tetradeca 2 7 dienoyl CoA | cytosol | - | k141_222_80 | -
3 hydroxyacyl CoA dehydratase  3 hydroxy  5Z  dodedecenyl CoA | S 3 hydroxy 5Z dodedecenyl CoA <-> Trans cis dodedeca 2 5 dienoyl CoA + H2O | cytosol | - | k141_300_75 or k141_67_91 | -
Acyl CoA dehydrogenase  cis dodedec 5 enoyl CoA  C121d5 | Cis dodedec 5 enoyl CoA + FAD + H+ <-> Trans cis dodedeca 2 5 dienoyl CoA + FADH2 | cytosol | - | k141_222_80 | -
3 hydroxyacyl CoA dehydratase  3 hydroxy  7Z  hexadecenyl CoA | S 3 hydroxy 7Z hexadecenyl CoA <-> H2O + Trans cis hexadeca 2 7 dienoyl CoA | cytosol | - | k141_300_75 or k141_67_91 | -
Acyl CoA dehydrogenase  cis hexadec 7 enoyl CoA | FAD + Cis hexadec 7 enoyl CoA <-> FADH2 + Trans cis hexadeca 2 7 dienoyl CoA | cytosol | - | k141_222_80 | -
3 hydroxyacyl CoA dehydratase  3 hydroxy  5Z  tetradecenyl CoA | 3-hydroxy-(5Z)-dodecenoyl-CoA <-> H2O + Trans cis tetradeca 2 5 dienoyl CoA | cytosol | - | k141_300_75 or k141_67_91 | -
Acyl CoA dehydrogenase  cis tetradec 5 enoyl CoA | FAD + Cis tetradec 5 enoyl CoATetradecenoyl CoA n C141d5CoA <-> FADH2 + Trans cis tetradeca 2 5 dienoyl CoA | cytosol | - | k141_222_80 | -
3 hydroxyacyl CoA dehydratase  3 hydroxy  6Z  octadecenyl CoA | S 3 hydroxy 6Z octadecenyl CoA <-> H2O + Trans cis octadeca 2 6 dienoyl CoA | cytosol | - | k141_300_75 or k141_67_91 | -
Acyl CoA dehydrogenase  petroselenyl CoA | FAD + Petroselenic coenzyme A + 2 H+ <-> FADH2 + Trans cis octadeca 2 6 dienoyl CoA | cytosol | - | k141_222_80 | -
3 hydroxyacyl CoA dehydratase  3 hydroxy  4Z  hexadecenyl CoA | S 3 hydroxy 4Z hexadecenyl CoA <-> H2O + Trans cis hexadeca 2 4 dienoyl CoA | cytosol | - | k141_300_75 or k141_67_91 | -
Acyl CoA dehydrogenase  cis hexadec 4 enoyl CoA | FAD + Cis hexadec 4 enoyl CoA + H+ <-> FADH2 + Trans cis hexadeca 2 4 dienoyl CoA | cytosol | - | k141_222_80 | -
3 hydroxyacyl CoA dehydratase  3 hydroxy  9Z 12Z  octadec dienyl CoA | S 3 hydroxy 9Z 12Z octadecedienyl CoA <-> H2O + Trans cis cis octadeca 2 9 12 trienoyl CoA | cytosol | - | k141_300_75 or k141_67_91 | -
Acyl CoA dehydrogenase  linoleic coenzyme A | FAD + Linoleic coenzyme A <-> FADH2 + Trans cis cis octadeca 2 9 12 trienoyl CoA + 2 H+ | cytosol | - | k141_222_80 | -
3 hydroxyacyl CoA dehydratase  3 hydroxy  7Z 10Z  hexadec dienyl CoA | 3-hydroxy-(7Z,10Z)-hexadecadienoyl-CoA <-> H2O + Trans cis cis hexadeca 2 7 10 trienoyl CoA | cytosol | - | k141_300_75 or k141_67_91 | -
Acyl CoA dehydrogenase  cis cis hexadec 7 10 dienoyl CoA | FAD + Cis cis hexadec 7 10 dienoyl CoA <-> FADH2 + Trans cis cis hexadeca 2 7 10 trienoyl CoA | cytosol | - | k141_222_80 | -
3 hydroxyacyl CoA dehydratase  3 hydroxy  5Z 8Z  tetradec dienyl CoA | S 3 hydroxy 5Z 8Z tetradecedienyl CoA <-> H2O + Trans cis cis tetradec 2 5 8 trienoyl CoA | cytosol | - | k141_300_75 or k141_67_91 | -
Acyl CoA dehydrogenase  cis cis tetradec 5 8 dienoyl CoA | FAD + Cis cis tetradec 5 8 dienoyl CoA <-> FADH2 + Trans cis cis tetradec 2 5 8 trienoyl CoA | cytosol | - | k141_222_80 | -
3 hydroxyacyl CoA dehydratase  3 hydroxy  6Z  dodedecenyl CoA | S 3 hydroxy 6Z dodedecenyl CoA <-> Trans cis dodedec 2 6 dienoyl CoA + H2O | cytosol | - | k141_300_75 or k141_67_91 | -
3 hydroxyacyl CoA dehydratase  3 hydroxy  4Z  decenyl CoA | 3 Hydroxy 4Z decenoyl CoA <-> 2 trans 4 cis decadienoyl CoA + H2O | cytosol | - | k141_300_75 or k141_67_91 | -
2 4 dienoyl CoA reductase | 2 trans 4 cis decadienoyl CoA + H+ + NADPH -> Trans-Dec-2-enoyl-CoA + NADP+ | cytosol | - | k141_247_16 | -
Acyl CoA dehydrogenase  4 cis decenoyl CoA | 4 cis decenoyl CoA + FAD + 2 H+ <-> 2 trans 4 cis decadienoyl CoA + FADH2 | cytosol | - | k141_222_80 | -
Fatty acid  CoA ligase  tetradecenoate | ATP + CoA + Tetradecenoate (n-C14:1) -> AMP + Diphosphate + Tetradecenoyl-CoA (n-C14:1CoA) | cytosol | 6.2.1.3 | k141_104_3 or k141_16_17 or k141_202_22 or k141_63_113 | -
Fatty acid CoA ligase  octadecenoate transport via vectoral Co A coupling | ATP [cytosol] + CoA [cytosol] + H+ [periplasm] + Vaccenic acid [periplasm] -> AMP [cytosol] + H+ [cytosol] + Diphosphate [cytosol] + Vaccenyl coenzyme A [cytosol] | several | - | k141_63_113 | -
Palmitoyl Coenzyme A Hydrolase | H2O + Vaccenyl coenzyme A -> CoA + H+ + Vaccenic acid | cytosol | - | k141_249_9 | -
Fatty acid CoA ligase  petroselenic acid transport via vectoral Co A coupling | ATP [cytosol] + CoA [cytosol] + H+ [periplasm] + Petroselaidic acid [periplasm] -> AMP [cytosol] + H+ [cytosol] + Diphosphate [cytosol] + Petroselenic coenzyme A [cytosol] | several | - | k141_63_113 | -
Fatty acid CoA ligase  linoleic acid transport via vectoral Co A coupling | ATP [cytosol] + CoA [cytosol] + H+ [periplasm] + Linoleic acid (all cis C18:2) n-6 [periplasm] -> AMP [cytosol] + H+ [cytosol] + Linoleic coenzyme A [cytosol] + Diphosphate [cytosol] | several | - | k141_63_113 | -
Linoleoyl-CoA hydrolase (18:2(9Z,12Z)) | H2O + Linoleic coenzyme A -> CoA + H+ + Linoleic acid (all cis C18:2) n-6 | cytosol | 3.1.2.2 | k141_249_9 | -
Fatty acid  CoA ligase  hexanoate | ATP + CoA + Hexanoate (n-C6:0) -> AMP + Hexanoyl-CoA (n-C6:0CoA) + Diphosphate | cytosol | - | k141_63_113 | -
Fatty acid  CoA ligase  heptanoate transport via vectoral Co A coupling | ATP [cytosol] + CoA [cytosol] + H+ [periplasm] + Heptanoate [periplasm] -> AMP [cytosol] + H+ [cytosol] + Heptanoyl-COA [cytosol] + Diphosphate [cytosol] | several | - | k141_63_113 | -
Acyl CoA dehydrogenase  heptanoyl CoA | FAD + Heptanoyl-COA + 2 H+ <-> FADH2 + Hep 2 enoyl CoA | cytosol | - | k141_222_80 | -
3 hydroxyacyl CoA dehydratase  3 hydroxyheptanoyl CoA | H2O + Hep 2 enoyl CoA <-> 3 Hydroxyheptanoyl CoA | cytosol | - | k141_300_75 or k141_67_91 | -
3 hydroxyacyl CoA dehydrogenase   3 oxoheptaryl CoA | 3 Hydroxyheptanoyl CoA + NAD+ -> 3 oxoheptanoyl CoA + H+ + NADH | cytosol | - | k141_67_91 | -
Acetyl CoA C acyltransferase  3 oxoheptaryl CoA | 3 oxoheptanoyl CoA + CoA -> Acetyl-CoA + Pentanoyl-CoA | cytosol | - | k141_67_90 or k141_79_34 | -
Fatty acid CoA thioesterase  pentanoate | H2O + Pentanoyl-CoA -> CoA + H+ + Pentanoate | cytosol | - | k141_249_9 | -
Fatty acid  CoA ligase  pentanoate | ATP + CoA + Pentanoate -> AMP + Diphosphate + Pentanoyl-CoA | cytosol | - | k141_63_113 | -
Fatty acid CoA thioesterase  heptanoate | H2O + Heptanoyl-COA -> CoA + H+ + Heptanoate | cytosol | - | k141_249_9 | -
Acyl-CoA synthetase (7:0) | ATP + CoA + Heptanoate -> AMP + Heptanoyl-COA + Diphosphate | cytosol | - | k141_63_113 | -
Fatty acid  CoA ligase  nonanoic acid transport via vectoral Co A coupling | ATP [cytosol] + CoA [cytosol] + H+ [periplasm] + Nonanoate [periplasm] -> AMP [cytosol] + H+ [cytosol] + Nonanoyl CoA [cytosol] + Diphosphate [cytosol] | several | - | k141_63_113 | -
Acyl CoA dehydrogenase  nonanoyl CoA | FAD + Nonanoyl CoA <-> FADH2 + Nona 2 enoyl CoA + 2 H+ | cytosol | - | k141_222_80 | -
3 hydroxyacyl CoA dehydratase  3 hydroxynonanoyl CoA | H2O + Nona 2 enoyl CoA <-> 3 Hydroxynonanoyl CoA | cytosol | - | k141_300_75 or k141_67_91 | -
3 hydroxyacyl CoA dehydrogenase  3 oxononaryl CoA | 3 Hydroxynonanoyl CoA + NAD+ -> 3 Oxononanoyl CoA + H+ + NADH | cytosol | - | k141_67_91 | -
Acetyl CoA C acyltransferase  3 oxononaryl CoA | 3 Oxononanoyl CoA + CoA -> Acetyl-CoA + Heptanoyl-COA | cytosol | - | k141_67_90 or k141_79_34 | -
Fatty acid CoA thioesterase  nonanoate | H2O + Nonanoyl CoA -> CoA + H+ + Nonanoate | cytosol | - | k141_249_9 | -
Fatty acid  CoA ligase  nonanoic acid | ATP + CoA + Nonanoate -> AMP + Nonanoyl CoA + Diphosphate | cytosol | - | k141_63_113 | -
Fatty acid  CoA ligase  Phenyl decanoate transport via vectoral Co A coupling | ATP [cytosol] + CoA [cytosol] + H+ [periplasm] + 10 Phenyldecanoic acid [periplasm] -> AMP [cytosol] + H+ [cytosol] + Phenyl Decanoyl CoA Phe C100CoA [cytosol] + Diphosphate [cytosol] | several | - | k141_63_113 | -
Acyl CoA dehydrogenase  Phenyldecanoyl CoA | FAD + Phenyl Decanoyl CoA Phe C100CoA + 2 H+ <-> FADH2 + Phenyl deca 2 enoyl CoA | cytosol | - | k141_222_80 | -
3 hydroxyacyl CoA dehydratase  3 hydroxyphenyldecanoyl CoA | H2O + Phenyl deca 2 enoyl CoA <-> 3 Hydroxyphenyldecanoyl CoA | cytosol | - | k141_300_75 or k141_67_91 | -
3 hydroxyacyl CoA dehydrogenase  3 oxophenydecanoyl CoA | 3 Hydroxyphenyldecanoyl CoA + NAD+ -> 3 Oxophenyldecanoyl CoA + H+ + NADH | cytosol | - | k141_67_91 | -
Acetyl CoA C acyltransferase  3 oxophenyldecanoyl CoA | 3 Oxophenyldecanoyl CoA + CoA -> Acetyl-CoA + Phenyl Octanoyl CoA Phe C80CoA | cytosol | - | k141_67_90 | -
Acyl CoA dehydrogenase  Phenyloctanoyl CoA | FAD + Phenyl Octanoyl CoA Phe C80CoA + 2 H+ <-> FADH2 + Phenyl octa 2 enoyl CoA | cytosol | - | k141_222_80 | -
3 hydroxyacyl CoA dehydratase  3 hydroxyphenyloctanoyl CoA | H2O + Phenyl octa 2 enoyl CoA <-> 3 Hydroxyphenyloctanoyl CoA | cytosol | - | k141_300_75 or k141_67_91 | -
3 hydroxyacyl CoA dehydrogenase  3 oxophenyoctanoyl CoA | 3 Hydroxyphenyloctanoyl CoA + NAD+ -> 3 Oxophenyloctanoyl CoA + H+ + NADH | cytosol | - | k141_67_91 | -
Acetyl CoA C acyltransferase  3 oxophenyloctanoyl CoA | 3 Oxophenyloctanoyl CoA + CoA -> Acetyl-CoA + Phenyl Hexanoyl CoA Phe C160CoA | cytosol | - | k141_67_90 | -
Acyl CoA dehydrogenase  Phenylhexanoyl CoA | FAD + Phenyl Hexanoyl CoA Phe C160CoA + 2 H+ <-> FADH2 + Phenyl hexa 2 enoyl CoA | cytosol | - | k141_222_80 | -
3 hydroxyacyl CoA dehydratase  3 hydroxyphenylhexanoyl CoA | H2O + Phenyl hexa 2 enoyl CoA <-> 3 Hydroxyphenylhexanoyl CoA | cytosol | - | k141_300_75 or k141_67_91 | -
3 hydroxyacyl CoA dehydrogenase  3 oxophenyhexanoyl CoA | 3 Hydroxyphenylhexanoyl CoA + NAD+ -> 3 Oxophenylhexanoyl CoA + H+ + NADH | cytosol | - | k141_67_91 | -
Acetyl CoA C acyltransferase  3 oxophenylhexanoyl CoA | 3 Oxophenylhexanoyl CoA + CoA -> Acetyl-CoA + 4 Phenyl butyryl CoA Phe C4CoA | cytosol | - | k141_67_90 | -
Acyl CoA dehydrogenase  Phenylbutyryl CoA | FAD + 4 Phenyl butyryl CoA Phe C4CoA + 2 H+ <-> FADH2 + 4 Phenyl but 2 enoyl CoA | cytosol | - | k141_222_80 | -
3 hydroxyacyl CoA dehydratase  3 hydroxyphenylbutyryl CoA | H2O + 4 Phenyl but 2 enoyl CoA <-> 3 Hydroxyphenylbutanoyl CoA | cytosol | - | k141_300_75 or k141_67_91 | -
3 hydroxyacyl CoA dehydrogenase  3 oxophenybutyryl CoA | 3 Hydroxyphenylbutanoyl CoA + NAD+ -> 3 Oxophenylbutanoyl CoA + H+ + NADH | cytosol | - | k141_67_91 | -
Acetyl CoA C acyltransferase  3 oxophenylbutyryl CoA | 3 Oxophenylbutanoyl CoA + CoA -> Acetyl-CoA + Phenylacetyl-CoA | cytosol | - | k141_67_90 | -
Fatty acid  CoA ligase  Phenyl pentanoate transport via vectoral Co A coupling | ATP [cytosol] + CoA [cytosol] + H+ [periplasm] + 5 phenylvaleric acid [periplasm] -> AMP [cytosol] + H+ [cytosol] + Diphosphate [cytosol] + Phenyl Pentanoyl CoA Phe C50CoA [cytosol] | several | - | k141_63_113 | -
Acyl CoA dehydrogenase  Phenylpentanoyl CoA | FAD + Phenyl Pentanoyl CoA Phe C50CoA + 2 H+ <-> FADH2 + Phenyl pent 2 enoyl CoA | cytosol | - | k141_222_80 | -
3 hydroxyacyl CoA dehydratase  3 hydroxyphenylpentanoyl CoA | H2O + Phenyl pent 2 enoyl CoA <-> 3 Hydroxyphenylpentanoyl CoA | cytosol | - | k141_300_75 or k141_67_91 | -
3 hydroxyacyl CoA dehydrogenase  3 oxophenypentanoyl CoA | 3 Hydroxyphenylpentanoyl CoA + NAD+ -> 3 Oxophenylpentanoyl CoA + H+ + NADH | cytosol | - | k141_67_91 | -
Acetyl CoA C acyltransferase  3 oxophenylpentaoyl CoA | 3 Oxophenylpentanoyl CoA + CoA -> Acetyl-CoA + 3 Phenyl propionyl CoA Phe C30 CoA | cytosol | - | k141_67_90 | -
Acyl CoA dehydrogenase  Phenylpropionyl CoA | FAD + 3 Phenyl propionyl CoA Phe C30 CoA + 2 H+ <-> Cinnamoyl CoA + FADH2 | cytosol | - | k141_222_80 | -
Cinnamoyl CoA Hydrolase | Cinnamoyl CoA + H2O -> Trans-Cinnamate + CoA + H+ | cytosol | - | - | -
Fatty acid  CoA ligase  Phenyl hexanoate transport via vectoral Co A coupling | ATP [cytosol] + CoA [cytosol] + H+ [periplasm] + 6 Phenylhexanoic acid [periplasm] -> AMP [cytosol] + H+ [cytosol] + Phenyl Hexanoyl CoA Phe C160CoA [cytosol] + Diphosphate [cytosol] | several | - | k141_63_113 | -
Fatty acid  CoA ligase  Phenyl heptanoate transport via vectoral Co A coupling | ATP [cytosol] + CoA [cytosol] + H+ [periplasm] + 7 Phenylheptanoic acid [periplasm] -> AMP [cytosol] + H+ [cytosol] + Phenyl Heptanoyl CoA Phe C70CoA [cytosol] + Diphosphate [cytosol] | several | - | k141_63_113 | -
Acyl CoA dehydrogenase  Phenylheptanoyl CoA | FAD + Phenyl Heptanoyl CoA Phe C70CoA + 2 H+ <-> FADH2 + Phenyl hepta 2 enoyl CoA | cytosol | - | k141_222_80 | -
3 hydroxyacyl CoA dehydratase  3 hydroxyphenylheptanoyl CoA | H2O + Phenyl hepta 2 enoyl CoA <-> 3 Hydroxyphenylheptanoyl CoA | cytosol | - | k141_300_75 or k141_67_91 | -
3 hydroxyacyl CoA dehydrogenase  3 oxophenyheptanoyl CoA | 3 Hydroxyphenylheptanoyl CoA + NAD+ -> 3 Oxophenylheptanoyl CoA + H+ + NADH | cytosol | - | k141_67_91 | -
Acetyl CoA C acyltransferase  3 oxophenylheptanoyl CoA | 3 Oxophenylheptanoyl CoA + CoA -> Acetyl-CoA + Phenyl Pentanoyl CoA Phe C50CoA | cytosol | - | k141_67_90 | -
Fatty acid  CoA ligase  Phenyl octanoate transport via vectoral Co A coupling | ATP [cytosol] + CoA [cytosol] + H+ [periplasm] + 8 Phenyloctanoic acid [periplasm] -> AMP [cytosol] + H+ [cytosol] + Phenyl Octanoyl CoA Phe C80CoA [cytosol] + Diphosphate [cytosol] | several | - | k141_63_113 | -
Fatty acid  CoA ligase  Phenyl nonanoate transport via vectoral Co A coupling | ATP [cytosol] + CoA [cytosol] + H+ [periplasm] + 9 Phenylnonanoic acid [periplasm] -> AMP [cytosol] + H+ [cytosol] + Phenyl nonanoyl CoA Phe C90CoA [cytosol] + Diphosphate [cytosol] | several | - | k141_63_113 | -
Acyl CoA dehydrogenase  Phenylnonanoyl CoA | FAD + Phenyl nonanoyl CoA Phe C90CoA + 2 H+ <-> FADH2 + Phenyl nona 2 enoyl CoA | cytosol | - | k141_222_80 | -
3 hydroxyacyl CoA dehydratase  3 hydroxyphenylnonanoyl CoA | H2O + Phenyl nona 2 enoyl CoA <-> 3 Hydroxyphenylnonanoyl CoA | cytosol | - | k141_300_75 or k141_67_91 | -
3 hydroxyacyl CoA dehydrogenase  3 oxophenynonanoyl CoA | 3 Hydroxyphenylnonanoyl CoA + NAD+ -> 3 Oxophenylnonanoyl CoA + H+ + NADH | cytosol | - | k141_67_91 | -
Acetyl CoA C acyltransferase  3 oxophenylnonanoyl CoA | 3 Oxophenylnonanoyl CoA + CoA -> Acetyl-CoA + Phenyl Heptanoyl CoA Phe C70CoA | cytosol | - | k141_67_90 | -
Fatty acid  CoA ligase  6 acetylthiohexanoate transport via vectoral Co A coupling | 6 acetylthiohexanoic acid [periplasm] + ATP [cytosol] + CoA [cytosol] + H+ [periplasm] -> 6 Acetylthiohexanoyl CoA [cytosol] + AMP [cytosol] + H+ [cytosol] + Diphosphate [cytosol] | several | - | k141_63_113 | -
Acyl CoA dehydrogenase  6 acetylthiohexanoyl CoA | 6 Acetylthiohexanoyl CoA + FAD + 2 H+ <-> 6 acetylthiohex 2 enoyl CoA + FADH2 | cytosol | - | k141_222_80 | -
3 hydroxyacyl CoA dehydratase  3 hydroxy 6 acetylthiohexanoyl CoA | 6 acetylthiohex 2 enoyl CoA + H2O <-> 3 Hydroxy 6 acetylthiohexanoyl CoA | cytosol | - | k141_300_75 or k141_67_91 | -
3 hydroxyacyl CoA dehydrogenase  3 oxo 6acetylthiohexanoyl CoA | 3 Hydroxy 6 acetylthiohexanoyl CoA + NAD+ -> 3 Oxo 6 acetylthiohexanoyl CoA + H+ + NADH | cytosol | - | k141_67_91 | -
Acetyl CoA C acyltransferase  3 oxo 6 acetylthiohexanoyl CoA | 3 Oxo 6 acetylthiohexanoyl CoA + CoA -> 4 Acetylthiobutanoyl CoA + Acetyl-CoA | cytosol | - | k141_67_90 or k141_79_34 | -
Acyl CoA dehydrogenase  4 acetylthiobutanoyl CoA | 4 Acetylthiobutanoyl CoA + FAD + 2 H+ <-> 4 acetylthiobut 2 enoyl CoA + FADH2 | cytosol | - | k141_222_80 | -
3 hydroxyacyl CoA dehydratase  3 hydroxy 4 acetylthiobutanoyl CoA | 4 acetylthiobut 2 enoyl CoA + H2O <-> 3 Hydroxy 4 acetylthiobutanyl CoA | cytosol | - | k141_300_75 or k141_67_91 | -
3 hydroxyacyl CoA dehydrogenase  3 oxo  11Z  octadecenyl CoA | 3 hydroxy 11Z octadecenyl CoA + NAD+ -> 3 oxo 11Z octadecenyl CoA + H+ + NADH | cytosol | - | k141_67_91 | -
Acetyl CoA C acyltransferase  cis hexadec 9 enoyl CoA | 3 oxo 11Z octadecenyl CoA + CoA -> Acetyl-CoA + Hexadecenoyl-CoA (n-C16:1CoA) | cytosol | - | k141_67_90 or k141_79_34 | -
3 hydroxyacyl CoA dehydrogenase  3 oxo  9Z  hexadecenyl CoA | S 3 hydroxy 9Z hexadecenyl CoA + NAD+ -> 3 oxo 9Z hexadecenyl CoA + H+ + NADH | cytosol | - | k141_67_91 | -
Acetyl CoA C acyltransferase  cis tetradec 7 enoyl CoA | 3 oxo 9Z hexadecenyl CoA + CoA -> Acetyl-CoA + Tetradecenoyl-CoA (n-C14:1CoA) | cytosol | - | k141_67_90 or k141_79_34 | -
3 hydroxyacyl CoA dehydrogenase  3 oxo  7Z  tetradecenyl CoA | S 3 hydroxy 7Z tetradecenyl CoA + NAD+ -> 3 oxo 7Z tetradecenyl CoA + H+ + NADH | cytosol | - | k141_67_91 | -
Acetyl CoA C acyltransferase  cis dodedec 5 enoyl CoA  C121d5 | 3 oxo 7Z tetradecenyl CoA + CoA -> Acetyl-CoA + Cis dodedec 5 enoyl CoA | cytosol | - | k141_67_90 or k141_79_34 | -
3 hydroxyacyl CoA dehydrogenase  3 oxo  5Z  dodedecenyl CoA | S 3 hydroxy 5Z dodedecenyl CoA + NAD+ -> 3 oxo 5Z dodedecenyl CoA + H+ + NADH | cytosol | - | k141_67_91 | -
Acetyl CoA C acyltransferase  cis dec 3 enoyl CoA  C101d3 | 3 oxo 5Z dodedecenyl CoA + CoA -> Acetyl-CoA + 1-decanoyl-CoA | cytosol | - | k141_67_90 or k141_79_34 | -
Decenyl coa cis trans isomerization  cis dec 3 enoyl CoA | 1-decanoyl-CoA -> Trans-Dec-2-enoyl-CoA + H+ | cytosol | - | k141_67_91 | -
3 hydroxyacyl CoA dehydrogenase  3 oxo  9Z  octadecenyl CoA | S 3 hydroxy 9Z octadecenyl CoA + NAD+ -> 3 oxo 9Z octadecenyl CoA + H+ + NADH | cytosol | - | k141_67_91 | -
Acetyl CoA C acyltransferase  cis hexadec 7 enoyl CoA | 3 oxo 9Z octadecenyl CoA + CoA -> Acetyl-CoA + Cis hexadec 7 enoyl CoA | cytosol | - | k141_67_90 or k141_79_34 | -
3 hydroxyacyl CoA dehydrogenase  3 oxo  7Z  hexadecenyl CoA | S 3 hydroxy 7Z hexadecenyl CoA + NAD+ -> 3 oxo 7Z hexadecenyl CoA + H+ + NADH | cytosol | - | k141_67_91 | -
Acetyl CoA C acyltransferase  cis tetradec 5 enoyl CoA | 3 oxo 7Z hexadecenyl CoA + CoA -> Acetyl-CoA + Cis tetradec 5 enoyl CoATetradecenoyl CoA n C141d5CoA | cytosol | - | k141_67_90 or k141_79_34 | -
3 hydroxyacyl CoA dehydrogenase  3 oxo  5Z  tetradecenyl CoA | 3-hydroxy-(5Z)-dodecenoyl-CoA + NAD+ -> 3 oxo 5Z tetradecenyl CoA + H+ + NADH | cytosol | - | k141_67_91 | -
Acetyl CoA C acyltransferase  cis dodedec 3 enoyl CoA  C121d3 | 3 oxo 5Z tetradecenyl CoA + CoA -> Acetyl-CoA + Cis dodedec 3 enoyl CoAdodedecenoyl CoA n C121d3CoA | cytosol | - | k141_67_90 or k141_79_34 | -
Dodecenyl coa cis trans isomerization  cis dodec 3 enoyl CoA | Cis dodedec 3 enoyl CoAdodedecenoyl CoA n C121d3CoA -> Trans-Dodec-2-enoyl-CoA | cytosol | - | k141_67_91 | -
3 hydroxyacyl CoA dehydrogenase  3 oxo  6Z  octadecenyl CoA | S 3 hydroxy 6Z octadecenyl CoA + NAD+ -> 3 oxo 6Z octadecenyl CoA + H+ + NADH | cytosol | - | k141_67_91 | -
Acetyl CoA C acyltransferase  cis hexadec 4 enoyl CoA | 3 oxo 6Z octadecenyl CoA + CoA -> Acetyl-CoA + Cis hexadec 4 enoyl CoA | cytosol | - | k141_67_90 or k141_79_34 | -
3 hydroxyacyl CoA dehydrogenase  3 oxo  4Z  hexadecenyl CoA | S 3 hydroxy 4Z hexadecenyl CoA + NAD+ -> 3 oxo 4Z hexadecenyl CoA + H+ + NADH | cytosol | - | k141_67_91 | -
Acetyl CoA C acyltransferase  cis tetradec 2 enoyl CoA | 3 oxo 4Z hexadecenyl CoA + CoA -> Acetyl-CoA + Cis tetradec 2 enoyl CoATetradecenoyl CoA n C141 2Z CoA | cytosol | - | k141_67_90 or k141_79_34 | -
Cis trans enoyl CoA isomerase  cis tetradec 2 enoyl CoA | Cis tetradec 2 enoyl CoATetradecenoyl CoA n C141 2Z CoA <-> Trans-Tetradec-2-enoyl-CoA | cytosol | - | - | -
3 hydroxyacyl CoA dehydrogenase  3 oxo  9Z 12Z  octadec dienyl CoA | S 3 hydroxy 9Z 12Z octadecedienyl CoA + NAD+ -> 3 oxo 9Z 12Z octadec dienyl CoA + H+ + NADH | cytosol | - | k141_67_91 | -
Acetyl CoA C acyltransferase  cis cis hexadec 7 10 dienoyl CoA | 3 oxo 9Z 12Z octadec dienyl CoA + CoA -> Acetyl-CoA + Cis cis hexadec 7 10 dienoyl CoA | cytosol | - | k141_67_90 or k141_79_34 | -
3 hydroxyacyl CoA dehydrogenase  3 oxo  7Z 10Z  hexadec dienyl CoA | 3-hydroxy-(7Z,10Z)-hexadecadienoyl-CoA + NAD+ -> 3-oxo-(7Z,10Z)-hexadecadienoyl-CoA + H+ + NADH | cytosol | - | k141_67_91 | -
Acetyl CoA C acyltransferase  cis cis tetradec 5 8 dienoyl CoA | 3-oxo-(7Z,10Z)-hexadecadienoyl-CoA + CoA -> Acetyl-CoA + Cis cis tetradec 5 8 dienoyl CoA | cytosol | - | k141_67_90 or k141_79_34 | -
3 hydroxyacyl CoA dehydrogenase  3 oxo  5Z 8Z  tetradec dienyl CoA | S 3 hydroxy 5Z 8Z tetradecedienyl CoA + NAD+ -> 3 oxo 5Z 8Z tetradec dienyl CoA + H+ + NADH | cytosol | - | k141_67_91 | -
Acetyl CoA C acyltransferase  cis cis dodedec 3 6 dienoyl CoA | 3 oxo 5Z 8Z tetradec dienyl CoA + CoA -> Acetyl-CoA + Cis cis dodedec 3 6 dienoyl CoA | cytosol | - | k141_67_90 or k141_79_34 | -
Cis trans isomerization  cis trans isomerization  3Z 6Z dodec dienoyl CoA | Cis cis dodedec 3 6 dienoyl CoA -> Trans cis dodedec 2 6 dienoyl CoA | cytosol | - | k141_67_91 | -
3 hydroxyacyl CoA dehydrogenase  3 oxo  6Z  dodedecenyl CoA | S 3 hydroxy 6Z dodedecenyl CoA + NAD+ -> 3 oxo 6Z dodedecenyl CoA + H+ + NADH | cytosol | - | k141_67_91 | -
Acetyl CoA C acyltransferase  4 cis decenoyl CoA | 3 oxo 6Z dodedecenyl CoA + CoA -> Acetyl-CoA + 4 cis decenoyl CoA | cytosol | - | k141_67_90 or k141_79_34 | -
3 hydroxyacyl CoA dehydrogenase  3 oxo  4Z  decenyl CoA | 3 Hydroxy 4Z decenoyl CoA + NAD+ -> 3 oxo 4Z decenoyl CoA + H+ + NADH | cytosol | - | k141_67_91 | -